SRR9220433.asm1 (Gibbons-Lab/2021_microbiome_course_data): Propanoate metabolism
Organism: an organism or community that the file does not name
5 reactions and 4 genes.
The model file names no subsystems; reactions are grouped by the subsystem or pathway that their identifiers have in BiGG, VMH, KEGG or MetaCyc, so a group may be only a fragment of its pathway.

1. Acetyl-CoA synthase (propionate), EC 6.2.1.17
   ATP + CoA + Propionate (n-C3:0) -> AMP + Propanoyl-CoA + Diphosphate  (cytosol)
   Genes: k141_45_64 or k141_66_96 or k141_98_18
   MetaNetX MNXR95222

2. PACPT_1
   CoA + Propionyladenylate <-> AMP + Propanoyl-CoA  (cytosol)
   Genes: k141_66_96

3. Propionyl-CoA carboxylase, EC 6.4.1.3
   ATP + Bicarbonate + Propanoyl-CoA -> ADP + H+ + (S)-Methylmalonyl-CoA + Phosphate  (cytosol)
   Genes: k141_112_66
   Rhea 23720, 23721; KEGG R01859; MetaNetX MNXR103100

4. APAT_1
   ATP + Propionate (n-C3:0) <-> Propionyladenylate + Diphosphate  (cytosol)
   Genes: k141_66_96

5. (S)-Methylmalonate semialdehyde:NAD+ oxidoreductase (CoA-propanoylating), EC 1.2.1.27
   CoA + (S)-Methylmalonate semialdehyde + NAD+ -> CO2 + NADH + Propanoyl-CoA  (cytosol)
   Rhea 31047, 31048; KEGG R00935; MetaNetX MNXR101666

Genes: k141_45_64, k141_66_96, k141_98_18, k141_112_66